Transport of unknown mechanism in an organism or community that the file does not name
Subsystem of 796 (emmaatlls/git_repository_emma), a genome-scale metabolic model of an organism or community that the file does not name. It holds 6 reactions.
The model file names no subsystems; reactions are grouped by the subsystem or pathway that their identifiers have in BiGG, VMH, KEGG or MetaCyc, so a group may be only a fragment of its pathway.

- 2,3-Dihydroxybenzoate [cytosol] + H+ [cytosol] => 2,3-dihydroxybenzoate [extracellular space]. DH23t, no gene assigned.
Boundary reactions, extracellular space, leaves the system: Acetamide; 2,3-diaminopropionate.
Boundary reactions, cytosol, both ways: Biotin.
Boundary reactions, cytosol, leaves the system: Isocaproate.
Boundary reactions, extracellular space, both ways: Thiamin.